SRR9205544.asm1 (Gibbons-Lab/2021_microbiome_course_data), a genome-scale metabolic model of an organism or community that the file does not name: subsystems with one or two reactions
The model file names no subsystems; reactions are grouped by the subsystem or pathway that their identifiers have in BiGG, VMH, KEGG or MetaCyc, so a group may be only a fragment of its pathway.

1. R Propane 1 2 diol dehydratase
   (R)-Propane-1,2-diol → H2O + Propanal  (cytosol)
Subsystem: 1 2 Propanediol Catabolism

1. 1,3-propanediol dehydrogenase
   H+ + L-Lactaldehyde + NADPH ⇌ 1,3-Propanediol + NADP+  (cytosol)
   Genes: k141_28_272
Subsystem: Alternate Carbon

1. 2-dehydropantoate formaldehyde-lyase (3-methyl-2-oxobutanoate-forming), EC 2.1.2.11, 4.1.2.12
   2-Dehydropantoate ⇌ 3-Methyl-2-oxobutanoate + Formaldehyde  (cytosol)
   Genes: k141_14_37
2. Pantoate---beta-alanine ligase, EC 6.3.2.1
   Beta-Alanine + ATP + (R)-Pantoate → AMP + H+ + (R)-Pantothenate + Diphosphate  (cytosol)
   Genes: k141_91_51
Subsystem: Pantothenate and CoA biosynthesis

1. 2 succinyl 6 hydroxy 2 4 cyclohexadiene 1 carboxylate synthase, EC 2.2.1.9, 2.5.1.64, 4.1.1.71, 4.1.3.-, 4.2.99.20
   2-Oxoglutarate + H+ + Isochorismate ⇌ 2-Succinyl-6-hydroxy-2,4-cyclohexadiene-1-carboxylate + CO2 + Pyruvate  (cytosol)
   Genes: k141_100_85
2. R05611
   All-trans-Heptaprenyl diphosphate + Isopentenyl diphosphate → All-trans-Octaprenyl diphosphate + Diphosphate  (cytosol)
   Genes: k141_90_16
Subsystem: Ubiquinone and other terpenoid-quinone biosynthesis

1. 4-Aminobutyraldehyde:NAD+ oxidoreductase, EC 1.2.1.3
   4-Aminobutanal + H2O + NADP+ ⇌ 4-Aminobutanoate + 2 H+ + NADPH  (cytosol)
Subsystem: Urea cycle and metabolism of amino groups

1. Acetoacetyl CoA reductase, EC 1.1.1.36
   Acetoacetyl-CoA + H+ + NADPH ⇌ (R)-3-Hydroxybutyryl-CoA + NADP+  (cytosol)
   Genes: k141_32_22
Subsystem: PHB byosynthesis

1. Acetolactate synthase (step 2)
   2-(alpha-Hydroxyethyl)thiamine diphosphate + Pyruvate → (S)-2-Acetolactate + Thiamine diphosphate  (cytosol)
   Genes: k141_15_41 or k141_92_96
Subsystem: Amino acid metabolism: Valine, Leucine and Isoleucine biosynthesis

1. Acetoin dehydrogenase
   R Acetoin + CoA + NAD+ → Acetaldehyde + Acetyl-CoA + H+ + NADH  (cytosol)
   Genes: k141_15_41 and k141_15_44
Subsystem: Alternate Carbon, Butanediol Metabolism

1. MNXR85327, EC 3.5.1.90
   Adenosyl cobinamide + H2O ⇌ Adenosyl-cobyric acid + 1-Aminopropan-2-ol  (cytosol)
Subsystem: Vitamins & Cofactor Biosynthesis

1. 2 aminoethylphosphonate pyruvate transaminase, EC 2.6.1.37
   2-Aminoethylphosphonate + Pyruvate → Phosphonoacetaldehyde + L-Alanine + H+  (cytosol)
   Genes: k141_92_162
2. Phosphonoacetaldehyde hydrolase, EC 3.11.1.1
   Phosphonoacetaldehyde + H2O → Acetaldehyde + Phosphate  (cytosol)
   Genes: k141_92_161 or k141_92_162 or k141_92_46
Subsystem: aminophosphonate metabolism

1. 2 aminoethylphosphonate pyruvate transaminase
   2-Aminoethylphosphonate + Pyruvate ⇌ L-Alanine + Phosphonoacetaldehyde + H+  (cytosol)
   Genes: k141_92_162
2. Phosphonoacetaldehyde hydrolase
   H2O + Phosphonoacetaldehyde → Acetaldehyde + Phosphate  (cytosol)
   Genes: k141_92_161
Subsystem: Phosphonate and phosphinate metabolism

1. 4 amino 5 hydroxymethyl 2 methylpyrimidine synthetase
   5-amino-1-(5-phospho-D-ribosyl)imidazole + H2O → 4-Amino-5-hydroxymethyl-2-methylpyrimidine + Glycolaldehyde + 0.5 O2 + Phosphate  (cytosol)
   Genes: k141_28_170
2. Biotin synthase, EC 2.8.1.6
   Dethiobiotin + 2 Sulfur → Biotin + Hydrogen sulfide  (cytosol)
   Genes: k141_15_58
Subsystem: Coenzymes and prosthetic groups

1. O-aceytlhomoserine thiol lyase
   O Acetyl L homoserine + Hydrogen sulfide → Acetate + L-Homocysteine + H+  (cytosol)
   Genes: k141_100_120
Subsystem: Amino acid metabolism: Cysteine and Methionine metabolism

1. Phosphoribosylaminoimidazole carboxylase  ATP dependent
   5-amino-1-(5-phospho-D-ribosyl)imidazole + ATP + CO2 + H2O → 5-amino-1-(5-phospho-D-ribosyl)imidazole-4-carboxylate + ADP + 2 H+ + Phosphate  (cytosol)
   Genes: k141_31_33
2. Phosphoribosylamine---glycine ligase, EC 6.3.4.13
   ATP + Glycine + 5-Phospho-beta-D-ribosylamine ⇌ ADP + N1-(5-Phospho-D-ribosyl)glycinamide + H+ + Phosphate  (cytosol)
   Genes: k141_90_8
Subsystem: Purine metabolism (De novo)

1. Phosphoribosylaminoimidazole carboxylase, EC 4.1.1.21
   5-amino-1-(5-phospho-D-ribosyl)imidazole + CO2 ⇌ 5-amino-1-(5-phospho-D-ribosyl)imidazole-4-carboxylate + H+  (cytosol)
   Genes: k141_31_33 or (k141_14_43 and k141_31_33)
Subsystem: IMP Biosynthesis

1. Alcohol dehydrogenase  glycerol  NADP, EC 1.1.1.2, 1.1.1.21, 1.1.1.372, 1.1.1.72
   D-Glyceraldehyde + H+ + NADPH ⇌ Glycerol + NADP+  (cytosol)
   Genes: k141_25_84 or k141_25_94 or k141_32_29 or k141_88_93
2. Glycerol dehydratase, EC 4.2.1.30
   Glycerol → 3-Hydroxypropanal + H2O  (cytosol)
Subsystem: Glycerolipid metabolism

1. S-adenosylmethione:2-demthylmenaquinone methyltransferase (menaquinone 8)
   2-Demethylmenaquinone 8 + S-Adenosyl-L-methionine + H+ → S-Adenosyl-L-homocysteine + Menaquinol 8  (cytosol)
   Genes: k141_32_106
Subsystem: Ubiquinone Biosynthesis

1. Nalpha-(beta-alanyl)-L-histidine hydrolase IR
   L-Carnosine + H2O → Beta-Alanine + L-Histidine  (cytosol)
   Genes: k141_83_100
2. B alanine pyruvate aminotransferase, EC 2.6.1.18
   Beta-Alanine + Pyruvate ⇌ L-Alanine + Malonate semialdehyde  (cytosol)
   Genes: k141_15_58
Subsystem: beta-Alanine metabolism

1. Adenosine 5'-phosphosulfate reductase;, EC 1.8.4.10
   Adenosine 5'-phosphosulfate + Reduced thioredoxin → AMP + 2 H+ + Sulfite + Oxidized thioredoxin  (cytosol)
   Genes: k141_51_107 or k141_99_127
2. Metanesulfonate reductase  NADPH2, EC 1.8.2.2
   Methanethiol + 3 H2O + 3 NADP+ ⇌ 4 H+ + Methanesulfonate + 3 NADPH  (cytosol)
Subsystem: Sulfur metabolism

1. Arginine/ornithine antiporter
   L-Arginine [extracellular space] + Ornithine [cytosol] ⇌ L-Arginine [cytosol] + Ornithine [extracellular space]
   Genes: k141_51_129
Subsystem: ARG transport

1. Aspartate 4-decarboxylase, EC 4.1.1.12
   L-Aspartate + H+ → L-Alanine + CO2  (cytosol)
   Genes: k141_100_233
2. MSADC
   H+ + Malonate semialdehyde ⇌ Acetaldehyde + CO2  (cytosol)
Subsystem: Alanine, aspartate and glutamate metabolism

1. Benzoate CoA ligase, EC 6.2.1.25
   ATP + Benzoate + CoA + 4 H+ → AMP + Benzoyl-CoA + Diphosphate  (cytosol)
   Genes: k141_51_247
2. Benzoylsuccinyl-CoA thiolase
   CoA + 4 H+ + O-Succinylbenzoyl-CoA ⇌ Benzoyl-CoA + Succinyl-CoA  (cytosol)
Subsystem: Aromatic Compound degradation

1. Beta glucosidase  periplasmic
   Cellobiose + H2O → 2 D-Glucose  (periplasm)
   Genes: k141_31_40
Subsystem: Cell Envelope Biosynthesis, Cellulose Metabolism

1. Beta ureidopropionase
   3-Ureidoisobutyrate + H2O + 2 H+ → L-3-Amino-isobutanoate + CO2 + Ammonium  (cytosol)
Subsystem: Alternate Carbon and Nitrogen source, Nucleotide Metabolism

1. Catalase, EC 1.11.1.21, 1.11.1.6
   2 Hydrogen peroxide → 2 H2O + O2  (cytosol)
   Genes: k141_100_36
2. Superoxide dismutase, EC 1.15.1.1
   2 H+ + 2 Superoxide anion → Hydrogen peroxide + O2  (cytosol)
   Genes: k141_28_166
Subsystem: ROS Detoxification

1. Choline dehydrogenase, EC 1.1.1.1
   Choline + NAD+ → Betaine aldehyde + H+ + NADH  (cytosol)
   Genes: k141_88_93
Subsystem: Other Amino Acid Metabolism

1. Choline dehydrogenase  FAD dependent, EC 1.1.99.1
   Choline + FAD → Betaine aldehyde + FADH2  (cytosol)
   Genes: k141_88_93
Subsystem: Other function

1. CHOLINE-SULFATASE-RXN, EC 3.1.6.6
   Choline sulfate + H2O → Choline + H+ + Sulfate  (cytosol)
   Genes: k141_104_7
Subsystem: Alternate Carbon and Nitrogen source, Amines and Polyamines Metabolism

1. D Amino acid dehydrogenase  D met
   FAD + H2O + D-Methionine → 2-keto-4-methylthiobutyrate + FADH2 + Ammonium  (cytosol)
Subsystem: Alternate Carbon and Nitrogen source, D Amino acids Metabolism

1. Dihydoorotic acid dehydrogenase, EC 1.3.1.14
   NADH + Orotate + H+ → (S)-Dihydroorotate + NAD+  (cytosol)
   Genes: k141_35_76
Subsystem: Pyrimidine Biosynthesis

1. DHR_1
   N-Carbamoyl-L-aspartate + H+ ⇌ (S)-Dihydroorotate + H2O  (cytosol)
Subsystem: Pyrimidine metabolism (De novo)

1. 2 5 diketo D gluconate reductase
   2,5-diketo-D-gluconate + H+ + NADPH → 2-Dehydro-D-gluconate + NADP+  (cytosol)
   Genes: k141_25_84
Subsystem: Alternate Carbon, Ascorbate and Aldarate Metabolism

1. Enolase-phosphatase E1, EC 3.1.3.77
   2,3-diketo-5-methylthio-1-phosphopentane + H2O → 1,2-Dihydroxy-5-(methylthio)pent-1-en-3-one + Phosphate  (cytosol)
Subsystem: Methionine Salvage

1. Menaquinone:FAD oxidoreductase
   FADH2 + Menaquinone 8 → FAD + Menaquinol 8  (cytosol)
   Genes: k141_7_28 or (k141_7_27 and k141_7_28)
Subsystem: Energy Metabolism

1. FNRR3
   Oxidized ferredoxin + Hydrogen → Reduced ferredoxin + 2 H+  (cytosol)
   Genes: k141_80_19
2. Succinyl-coA reductase (NADPH), EC 1.2.1.76
   H+ + NADPH + Succinyl-CoA ⇌ CoA + NADP+ + Succinic semialdehyde  (cytosol)
Subsystem: Oxidoreduction of electron transfer metabolites

1. Farnesyltranstransferase, EC 2.5.1.29
   Farnesyl diphosphate + Isopentenyl diphosphate → Geranylgeranyl diphosphate + Diphosphate  (cytosol)
   Genes: k141_51_272 or k141_90_16 or k141_92_113
Subsystem: Cholesterol metabolism

1. GCDH
   Glutaryl-CoA mitochondria ⇌ Crotonoyl-CoA + CO2 + H+  (cytosol)
Subsystem: Lysine degradation

1. GDOCBIK
   Adenosyl cobinamide + GTP ⇌ Adenosyl cobinamide phosphate + GDP + H+  (cytosol)
   Genes: k141_35_39
Subsystem: Vitamin B12 and protoheme metabolism

1. Glucan hydrolysis by beta-1,4- and beta-1,3 glucosidase
   Beta-1,3/1,4-glucan (Barley, n=4, Glc beta1->3,4 Glc) + 3 H2O → 4 D-Glucose  (cytosol)
   Genes: k141_32_38 or k141_92_39
2. Glucan hydrolysis by beta-1,4- and beta-1,3 glucosidase
   Beta-1,3/1,4-glucan (Barley, n=6, Glc beta1->3,4 Glc) + 5 H2O → 6 D-Glucose  (cytosol)
   Genes: k141_32_38 or k141_92_39
Subsystem: Glucan Metabolism

1. 4-aminobutyrate/glutamate antiport
   4-Aminobutanoate [cytosol] + L-Glutamate [extracellular space] ⇌ 4-Aminobutanoate [extracellular space] + L-Glutamate [cytosol]
   Genes: k141_51_238
Subsystem: Putative Transporters

1. Gylcine dehydrogenase (deamidating)
   Glyoxylate + H+ + NADH + Ammonium → Glycine + H2O + NAD+  (cytosol)
   Genes: k141_100_194
Subsystem: Photorespiration/Glyoxylate Degredation

1. Glyoxalase I; Ni-dependent, EC 4.4.1.5
   (R)-S-Lactoylglutathione ⇌ Reduced glutathione + Methylglyoxal  (cytosol)
   Genes: k141_100_171
Subsystem: Calvin cycle/Pentose phosphate pathway

1. Glutathione peroxidase, EC 1.11.1.9
   2 Reduced glutathione + Hydrogen peroxide → Oxidized glutathione + 2 H2O  (extracellular space)
   Genes: k141_80_25
2. Glutathione peridoxase, EC 1.11.1.9
   2 Reduced glutathione + Hydrogen peroxide → Oxidized glutathione + 2 H2O  (cytosol)
   Genes: k141_100_49 or k141_14_132 or k141_80_25
Subsystem: Glutathione metabolism

1. Hydroxylamine reductase, EC 1.7.1.10, 1.7.99.1
   2 H+ + Hydroxylamine + NADH ⇌ H2O + NAD+ + Ammonium  (cytosol)
   Genes: k141_14_21
2. NTRARz
   Nitrate + Reduced thioredoxin → H2O + Nitrite + Oxidized thioredoxin  (cytosol)
   Genes: k141_14_132
Subsystem: Nitrite metabolism

1. Trans-hexaprenyltranstransferase, EC 2.5.1.-
   All trans Hexaprenyl diphosphate + Isopentenyl diphosphate → All-trans-Heptaprenyl diphosphate + Diphosphate  (cytosol)
   Genes: k141_90_16
Subsystem: Teichoic acid biosynthesis

1. 3-Mercaptopyruvate:Cyanide Sulfurtransferase
   Mercaptopyruvate + Sulfite → Pyruvate + Thiosulfate  (cytosol)
Subsystem: Sulfite metabolism

1. Isocitrate dehydrogenase (NAD), EC 1.1.1.286, 1.1.1.41
   Isocitrate + NAD+ ⇌ 2-Oxoglutarate + CO2 + NADH  (cytosol)
   Genes: k141_92_104
Subsystem: Citrate cycle (TCA cycle)

1. Branched-chain-amino-acid transaminase
   (S)-3-Methyl-2-oxopentanoate + L-Glutamate ⇌ 2-Oxoglutarate + L-Isoleucine  (cytosol)
   Genes: k141_87_50
2. VOR2bE
   3-Methyl-2-oxobutanoate + CoA + Oxidized ferredoxin → CO2 + Reduced ferredoxin + H+ + Isobutyryl-CoA  (cytosol)
   Genes: k141_15_25
Subsystem: Stickland Reaction

1. B-ketoacyl synthetase (palmitate, n-C16:0), EC 2.3.1.41, 2.3.1.85
   Acetyl-CoA + 20 H+ + 7 Malonyl CoA + 14 NADPH → 7 CO2 + 8 CoA + 6 H2O + Hexadecanoate (n-C16:0) + 14 NADP+  (cytosol)
   Genes: (k141_101_35 and k141_88_57) or (k141_14_123 and k141_62_13 and k141_88_57) or (k141_101_35 and k141_14_123 and k141_32_96 and k141_62_13 and k141_88_57)
Subsystem: Fatty acid elongation

1. Potassium transport out via proton antiport
   H+ [extracellular space] + Potassium [cytosol] → H+ [cytosol] + Potassium [extracellular space]
   Genes: k141_32_56
2. Cation Diffusion Facilitator (Cdf) Tcdb:2.A.4.2.3
   Zinc [extracellular space] → Zinc [cytosol]
   Genes: k141_100_55 or k141_104_72 or k141_88_119 or k141_92_279
Subsystem: Channel-type facilitator

1. LDH D1
   D-Lactate + Menaquinone 6 → Menaquinol 6 + Pyruvate  (cytosol)
   Genes: k141_88_243
2. NDH 1
   3 H+ [cytosol] + Menaquinone 6 [cytosol] + NADPH [cytosol] → 2 H+ [extracellular space] + Menaquinol 6 [cytosol] + NADP+ [cytosol]
   Genes: k141_32_54 and k141_32_55 and k141_32_56 and k141_32_60 and k141_32_62 and k141_32_63
Subsystem: Respiratory chain

1. Laminaribiase
   H2O + Laminaribiose → 2 D-Glucose  (cytosol)
   Genes: k141_32_38 or k141_92_39
Subsystem: Laminarine Metabolism

1. MCBTS3
   ATP + (R)-3-Hydroxybutanoate + 2 L-Lysine + 2 NADP+ + 3.5 O2 + Octanoyl-CoA (n-C8:0CoA) + Salicylate + L-Serine → ADP + Carboxymycobactin T (R=8 carbon, final carbon is carboxyl group) + CO2 + CoA + 5 H2O + 2 H+ + 2 NADPH + Phosphate  (cytosol)
   Genes: k141_14_123 and k141_28_110 and k141_83_65
Subsystem: Membrane Metabolism

1. Mehler reaction, EC 1.6.3.2
   H+ + NADPH + 0.5 O2 → H2O + NADP+  (cytosol)
   Genes: k141_91_30
Subsystem: Photosynthesis

1. 2-C-methyl-D-erythritol 4-phosphate cytidylyltransferase
   2-C-methyl-D-erythritol 4-phosphate + CTP + H+ → 4-(cytidine 5'-diphospho)-2-C-methyl-D-erythritol + Diphosphate  (cytosol)
   Genes: k141_68_35
Subsystem: Cofactor and Prosthetic Group Biosynthesis, Terpenoid backbone biosynthesis

1. Myo-inositol 1-phosphatase
   H2O + 1D-myo-Inositol 1-phosphate → Myo-Inositol + Phosphate  (cytosol)
   Genes: k141_31_57
2. UDP-N-acetylglucosamine 1-carboxyvinyltransferase
   Phosphoenolpyruvate + UDP-N-acetyl-D-glucosamine → Phosphate + UDP-N-acetyl-3-O-(1-carboxyvinyl)-D-glucosamine  (cytosol)
   Genes: k141_92_155
Subsystem: Cell Wall/Membrane/Envelope Metabolism

1. Myo Inositol 1 phosphate synthase, EC 5.5.1.4
   D-Glucose 6-phosphate → 1D-myo-Inositol 1-phosphate  (cytosol)
   Genes: k141_7_43
Subsystem: Inositol phosphate metabolism

1. 5, 10 methylenetetrahydrofolate reductase NADPH, EC 1.5.1.20
   2 H+ + 5,10-Methylenetetrahydrofolate + NADPH → 5-Methyltetrahydrofolate + NADP+  (cytosol)
   Genes: k141_39_20 or k141_83_141
Subsystem: Cofactor biosynthesis: Folate biosynthesis

1. Ammomnium proton dissociation
   H+ + Ammonia ⇌ Ammonium  (cytosol)
   Genes: none (spontaneous)
Subsystem: Other

1. Nucleoside-triphosphatase (ATP), EC 3.6.1.15, 3.6.1.3, 3.6.1.5, 3.6.1.8, 3.6.3.1, 3.6.3.10, 3.6.3.11, 3.6.3.12, 3.6.3.14, 3.6.3.15, 3.6.3.16, 3.6.3.17, 3.6.3.18, 3.6.3.19, 3.6.3.2, 3.6.3.20, 3.6.3.21, 3.6.3.22, 3.6.3.23, 3.6.3.24, 3.6.3.25, 3.6.3.26, 3.6.3.27, 3.6.3.28, 3.6.3.29, 3.6.3.3, 3.6.3.30, 3.6.3.31, 3.6.3.32, 3.6.3.33, 3.6.3.34, 3.6.3.35, 3.6.3.36, 3.6.3.37, 3.6.3.38, 3.6.3.39, 3.6.3.4, 3.6.3.40, 3.6.3.41, 3.6.3.42, 3.6.3.43, 3.6.3.44, 3.6.3.46, 3.6.3.47, 3.6.3.48, 3.6.3.49, 3.6.3.5, 3.6.3.50, 3.6.3.51, 3.6.3.52, 3.6.3.53, 3.6.3.54, 3.6.3.6, 3.6.3.7, 3.6.3.8, 3.6.3.9, 3.6.4.1, 3.6.4.10, 3.6.4.11, 3.6.4.12, 3.6.4.13, 3.6.4.2, 3.6.4.3, 3.6.4.4, 3.6.4.5, 3.6.4.6, 3.6.4.7, 3.6.4.8, 3.6.4.9
   ATP + H2O → ADP + H+ + Phosphate  (cytosol)
   Genes: k141_100_30 or k141_51_124
2. ATP maintenance requirement, EC 3.6.1.15, 3.6.1.3, 3.6.1.5
   ATP + H2O → ADP + H+ + Phosphate  (cytosol)
Subsystem: Biomass and maintenance functions

1. PC2DHG
   Dihydrosirohydrochlorin + NADP+ → H+ + NADPH + Sirohydrochlorin  (cytosol)
   Genes: k141_35_5
Subsystem: Porphyrin and chlorophyll metabolism

1. Pyruvate dehydrogenase (lipoamide), EC 1.2.4.1
   H+ + Lipoamide + Pyruvate → S-Acetyldihydrolipoamide + CO2  (cytosol)
   Genes: k141_15_42
2. Pyruvate dehydrogenase (dihydrolipoamide) reversible, EC 2.3.1.12, 2.3.1.168
   S-Acetyldihydrolipoamide + CoA ⇌ Acetyl-CoA + Dihydrolipoamide  (cytosol)
   Genes: k141_15_42
Subsystem: Gluconeogenesis

1. Phenethylamine pqq  oxidoreductase  deaminating
   H2O + Phenethylamine + Pyrroloquinoline-quinone → Ammonium + Phenylacetaldehyde + Reduced pyrroloquinoline-quinone  (periplasm)
Subsystem: Aromatic Compounds Degradation, Phenylacetyl CoA Catabolom

1. Polyphosphate utilization  GDP dependent
   47 GDP + Polyphosphate 50 → 47 GTP + Inorganic triphosphate  (cytosol)
   Genes: k141_28_270
2. Polyphosphate kinase  PolyP synthesis
   47 ATP + Inorganic triphosphate ⇌ 47 ADP + Polyphosphate 50  (cytosol)
   Genes: k141_28_270
Subsystem: Inorganic polyphosphates metabolism

1. 4'-Phosphopantothenate:L-cysteine ligase, EC 6.3.2.5
   D-4'-Phosphopantothenate + ATP + L-Cysteine → N-((R)-4-Phosphopantothenoyl)-L-cysteine + AMP + H+ + Diphosphate  (cytosol)
   Genes: k141_28_127
Subsystem: CoA Biosynthesis

1. Pseudouridylate synthase
   Alpha-D-Ribose 5-phosphate + Uracil → H2O + Pseudouridine 5 phosphate  (cytosol)
   Genes: k141_28_179 or k141_51_287
Subsystem: Translation

1. Pyridoxine oxidase, EC 1.1.3.12, 1.4.3.5
   O2 + Pyridoxine → Hydrogen peroxide + Pyridoxal  (cytosol)
   Genes: k141_100_174
2. Pyridoxine:NADP+ 4-oxidoreductase, EC 1.1.1.65
   H+ + NADPH + Pyridoxal → NADP+ + Pyridoxine  (cytosol)
   Genes: k141_25_94
Subsystem: Vitamin B6 metabolism

1. Pyridoxal oxidase, EC 1.4.3.5
   2 Hydrogen peroxide + Pyridoxamine → 2 H2O + Ammonium + 0.5 O2 + Pyridoxal  (cytosol)
   Genes: k141_100_174
Subsystem: Pyridoxine Metabolism

1. Raffinose hydrolyzing enzyme, EC 3.2.1.26
   H2O + Raffinose → D-Fructose + Melibiose  (cytosol)
   Genes: k141_104_101
Subsystem: Raffinose Metabolism

1. Raffinose hydrolase, EC 3.2.1.26
   H2O + Raffinose → D-Fructose + Melibiose  (periplasm)
   Genes: k141_104_101
Subsystem: Alternate Carbon source

1. Sucrose phosphate synthase, EC 2.4.1.14
   D-Fructose 6-phosphate + UDPglucose → H+ + Sucrose 6-phosphate + UDP  (cytosol)
   Genes: k141_91_46
Subsystem: Glycogen and sucrose metabolism

1. Succinate:fumarate antiporter
   Fumarate [extracellular space] + Succinate [cytosol] ⇌ Fumarate [cytosol] + Succinate [extracellular space]
   Genes: k141_26_80
Subsystem: FUM transport

1. THZSN
   L-Cysteine + 1-deoxy-D-xylulose + L-Tyrosine → 4-Hydroxy-benzyl alcohol + 4-Methyl-5-(2-hydroxyethyl)-thiazole + CO2 + H2O + 2 H+ + Ammonium + Pyruvate  (cytosol)
   Genes: k141_28_173
Subsystem: Thiamin Biosynthesis

1. Tryptophan transaminase, EC 2.6.1.27
   2-Oxoglutarate + L-Tryptophan ⇌ L-Glutamate + Indolepyruvate  (cytosol)
   Genes: k141_15_73 or k141_51_186
Subsystem: Tryptophan metabolism

1. UDP-N-acetyl-D-glucosamine 2-epimerase (Hydrolysis), EC 3.2.1.183, 5.1.3.14, 5.1.3.7
   H2O + UDP-N-acetyl-D-glucosamine ⇌ N-Acetyl-D-mannosamine + H+ + UDP  (cytosol)
   Genes: k141_31_157 or k141_32_17 or k141_32_3 or k141_32_9 or k141_45_24 or k141_9_18
2. UDP-N-acetylglucosamine 4-epimerase, EC 5.1.3.2, 5.1.3.7
   UDP-N-acetyl-D-glucosamine ⇌ UDP-N-acetyl-D-galactosamine  (cytosol)
   Genes: k141_28_206 or k141_32_3 or k141_63_2 or k141_91_144
Subsystem: Aminosugar metabolism